Benzoate degradation in Escherichia coli O7:K1 str. CE10
Subsystem of Path2Models BMID000000142490, a genome-scale metabolic model of Escherichia coli O7:K1 str. CE10. It holds 9 reactions and 13 genes.
The model assigns no subsystems; reactions are grouped by the KEGG pathway of their KEGG reaction, so a group may be only a fragment of its pathway. Arrows are two-way because the pipeline did not curate directions.

1. (S)-3-Hydroxybutanoyl-CoA hydro-lyase (MNXR1863_i), EC 4.2.1.-, 4.2.1.116, 4.2.1.17, 4.2.1.55
   H2O + crotonoyl-CoA(4-) <=> (S)-3-hydroxybutanoyl-CoA(4-)  (intracellular)
   Genes: CE10_2727 or CE10_4505

2. (S)-3-Hydroxybutanoyl-CoA:NADP+ oxidoreductase (MNXR5688_i), EC 1.1.1.157, 1.1.1.35
   H(+) + acetoacetyl-CoA(4-) + NADPH <=> (S)-3-hydroxybutanoyl-CoA(4-) + NADP(+)  (intracellular)
   Genes: CE10_2727 or CE10_4505

3. Acetyl-CoA:acetyl-CoA C-acetyltransferase (MNXR341_i), EC 2.3.1.16, 2.3.1.9
   CoA + acetoacetyl-CoA(4-) <=> 2 acetyl-CoA(4-)  (intracellular)
   Genes: CE10_2599 or CE10_3272

4. Succinyl-CoA:acetyl-CoA C-acyltransferase (MNXR209_i), EC 2.3.1.-, 2.3.1.16, 2.3.1.174
   CoA + 3-oxoadipyl-CoA(5-) <=> acetyl-CoA(4-) + succinyl-CoA(5-)  (intracellular)
   Genes: CE10_2728

5. acetaldehyde:NAD+ oxidoreductase (CoA-acetylating) (MNXR353_i), EC 1.2.1.10
   H(+) + NADH(2-) + acetyl-CoA(4-) <=> CoA + acetaldehyde + NAD(+)  (intracellular)
   Genes: CE10_0319 or CE10_1418 or CE10_2829

6. 4-hydroxy-2-oxopentanoate pyruvate-lyase (acetaldehyde-forming) (MNXR2997_i), EC 4.1.3.39
   pyruvate + acetaldehyde <=> 4-hydroxy-2-oxopentanoate  (intracellular)
   Genes: CE10_0320

7. R02601 (MNXR3976_i), EC 4.2.1.-, 4.2.1.80
   H2O + 2-Hydroxy-2,4-pentadienoate <=> 4-hydroxy-2-oxopentanoate  (intracellular)
   Genes: CE10_0318

8. benzene,NADH:oxygene 1,2-oxidoreductase (MNXR7517_i), EC 1.14.12.3
   H(+) + NADH(2-) + benzene + dioxygen <=> cis-1,2-dihydrobenzene-1,2-diol + NAD(+)  (intracellular)
   Genes: CE10_2972 or CE10_2974

9. R03966 (MNXR59574_i), EC 5.3.2.-, 5.3.2.6
   (3E)-2-oxohex-3-enedioate <=> (3E)-2-oxohex-3-enedioate  (intracellular)
   Genes: CE10_1650

Genes: CE10_2727, CE10_4505, CE10_2599, CE10_3272, CE10_0320, CE10_0318, CE10_2972, CE10_2974, CE10_2728, CE10_1650, CE10_0319, CE10_1418, CE10_2829